De Novo Triacylglycerol Biosynthesis TG(14:0/20:0/18:3(6Z,9Z,12Z)) (SMP0151086)

Organism: Bos taurus
Category: Metabolite Pathway / Metabolic
Propagated by homology from SMP0016318

Summary
A triglyceride (TG, triacylglycerol, TAG, or triacylglyceride) is an ester derived from glycerol and three fatty acids. Triglycerides are the main constituents of body fat in humans and other animals, as well as vegetable fat. They are also present in the blood to enable the bidirectional transference of adipose fat and blood glucose from the liver, and are a major component of human skin oils. (Wikipedia) De novo biosynthesis of triglycerides is also known as the phosphatidic acid pathway, and it is mainly associated with the liver and adipose tissue. All membrane-localized enzymes are coloured dark green in the image. First, dihydroxyacetone phosphate (or glycerone phosphate) from glycolysis is used by the cytosolic enzyme glycerol-3-phosphate dehydrogenase [NAD(+)] to synthesize sn-glycerol 3-phosphate. Second, the mitochondrial outer membrane enzyme glycerol-3-phosphate acyltransferase esterifies an acyl-group to the sn-1 position of sn-glycerol 3-phosphate to form 1-acyl-sn-glycerol 3-phosphate (lysophosphatidic acid or LPA). The next three steps are localized to the endoplasmic reticulum membrane. The enzyme 1-acyl-sn-glycerol-3-phosphate acyltransferase converts LPA into phosphatidic acid (1,2-diacyl-sn-glycerol 3-phosphate) by esterifying an acyl-group to the sn-2 position of the glycerol backbone. Next, magnesium-dependent phosphatidate phosphatase catalyzes the conversion of phosphatidic acid into diacylglycerol. Last, the enzyme diacylglycerol O-acyltransferase synthesizes triacylglycerol from diacylglycerol and a fatty acyl-CoA.

Reactions among these elements
1. Dihydroxyacetone phosphate + NADH => Glycerol 3-phosphate + NAD; enzyme: Glycerol-3-phosphate dehydrogenase [NAD(+)], cytoplasmic (GPD1)
2. Tetradecanoyl-CoA  + Glycerol 3-phosphate => Coenzyme A + LysoPA(14:0/0:0); enzyme: Glycerol-3-phosphate acyltransferase (GNPAT), glycerol-3-phosphate acyltransferase
3. LysoPA(14:0/0:0) + Eicosanoyl-CoA => Coenzyme A + PA(14:0/20:0); enzyme: 1-Acyl-sn-glycerol-3-phosphate acyltransferase (AGPAT1)
4. PA(14:0/20:0) + Water => DG(14:0/20:0/0:0) + Phosphate; enzyme: Phosphatidate phosphatase
5. DG(14:0/20:0/0:0) + γ-Linolenoyl-CoA => TG(14:0/20:0/18:3(6Z,9Z,12Z)) + Coenzyme A; enzyme: Diacylglycerol O-acyltransferase

Proteins
Glycerol-3-phosphate dehydrogenase [NAD(+)], cytoplasmic (GPD1, Q5EA88)

Metabolites
Coenzyme A; DG(14:0/20:0/0:0); Dihydroxyacetone phosphate; Eicosanoyl-CoA; Glycerol 3-phosphate; Hydrogen Ion; LysoPA(14:0/0:0); NAD; NADH; PA(14:0/20:0); Phosphate; Tetradecanoyl-CoA ; TG(14:0/20:0/18:3(6Z,9Z,12Z)); Water; γ-Linolenoyl-CoA

References
PMID 16305752, PMID 16276094, PMID 11860120, PMID 19393038, PMID 11827942, PMID 12077321